Lysine degradation in Staphylococcus aureus (strain Mu3 / ATCC 700698)
Subsystem of Path2Models BMID000000141219, a genome-scale metabolic model of Staphylococcus aureus (strain Mu3 / ATCC 700698). It holds 7 reactions and 10 genes.
The model assigns no subsystems; reactions are grouped by the KEGG pathway of their KEGG reaction, so a group may be only a fragment of its pathway. Arrows are two-way because the pipeline did not curate directions.

reaction | equation | compartment | EC | gene rule | PMID
MNXR341_i: Acetyl-CoA:acetyl-CoA C-acetyltransferase | CoA + acetoacetyl-CoA(4-) <-> 2 acetyl-CoA(4-) | intracellular | 2.3.1.16, 2.3.1.9 | SAHV_0351 or SAHV_0574 | -
MNXR15177_i: D-Lysine:2-oxocarboxylate aminotransferase | a 2-oxocarboxylate + D-lysinium(1+) <-> a D-amino acid + 6-amino-2-oxohexanoic acid zwitterion | intracellular | 2.6.1.21 | SAHV_1736 | -
MNXR48472_i: 2-Oxoadipate:lipoamde 2-oxidoreductase(decarboxylating and acceptor-succinylating) | 2 H(+) + 2-oxoadipate(2-) + Enzyme N6-(lipoyl)lysine <-> CO(2) + [Dihydrolipoyllysine-residue succinyltransferase] S-glutaryldihydrolipoyllysine | intracellular | 1.2.4.2 | SAHV_1401 | -
MNXR15077_i: Glutaryl-CoA:dihydrolipoamide S-succinyltransferase | dihydrolipoylprotein + glutaryl-CoA(5-) <-> CoA + [Dihydrolipoyllysine-residue succinyltransferase] S-glutaryldihydrolipoyllysine | intracellular | 2.3.1.61 | SAHV_1400 | -
MNXR58248_i: Glutaryl-CoA:(acceptor) 2,3-oxidoreductase (decarboxylating) | CO(2) + crotonoyl-CoA(4-) + a reduced electron-transfer flavoprotein <-> Electron-transferring flavoprotein + glutaryl-CoA(5-) | intracellular | 1.3.8.6, 1.3.99.7 | SAHV_0232 | -
MNXR2899_i: (S)-3-Hydroxybutanoyl-CoA:NAD+ oxidoreductase | H(+) + NADH(2-) + acetoacetyl-CoA(4-) <-> (S)-3-hydroxybutanoyl-CoA(4-) + NAD(+) | intracellular | 1.1.1.157, 1.1.1.211, 1.1.1.35 | SAHV_0231 | -
MNXR6959_i: 4-Trimethylammoniobutanal:NAD+ 1-oxidoreductase | H2O + NAD(+) + 4-trimethylammoniobutanal <-> 2 H(+) + NADH(2-) + 4-(trimethylammonio)butanoate | intracellular | 1.2.1.3, 1.2.1.47 | SAHV_0166 or SAHV_1905 or SAHV_2106 | -